KBase model GCF_000730385.1: Exchange and demand reactions
Organism: Alteromonas australica
45 reactions.

Boundary reactions, extracellular space, leaves the system: CO2; Succinate; Vitamin B12r; Fumarate; Glycine; (R)-3-Hydroxybutanoate; Thiamin; L-Lysine; Cytosine; Hg2+; XAN; ocdca; HYXN; Uracil; Palmitate; Choline; Cd2+; Cbl; LACT; Myristic acid; PPi; Vitamin B12; Pb; L-Proline; Allantoin.

Boundary reactions, extracellular space, both ways: Co2+; Mg; Zn2+; Mn2+; Cl-; fe3; D-Glucose; NH3; Na+; Phosphate; Ca2+; K+; O2; H+; H2O; Cu2+; Sulfate.

Boundary reactions, cytosol, leaves the system: glycogen(n-1); S-Adenosyl-4-methylthio-2-oxobutanoate; Biomass.